AGORA2 Clostridioides difficile 2007855: Cholesterol metabolism
Organism: Clostridioides difficile 2007855
4 reactions and 4 genes.

1. Dimethylallyltranstransferase, EC 2.5.1.1
   Dimethylallyl diphosphate + Isopentenyl diphosphate → Geranyl diphosphate + Diphosphate  (cytosol)
   Genes: unknown genes and Clostridium_difficile_2007855.RAST.CDS.1118
   Rhea 22411; KEGG R01658; MetaNetX MNXR97512

2. Geranyltranstransferase, EC 2.5.1.10
   Geranyl diphosphate + Isopentenyl diphosphate → Farnesyl diphosphate + Diphosphate  (cytosol)
   Genes: unknown genes and Clostridium_difficile_2007855.RAST.CDS.1118
   Rhea 19364; KEGG R02003; MetaNetX MNXR99634

3. Farnesyltranstransferase, EC 2.5.1.29
   Farnesyl diphosphate + Isopentenyl diphosphate → 2-trans,6-trans,10-trans-geranylgeranyl diphosphate(3-) + Diphosphate  (cytosol)
   Genes: Clostridium_difficile_2007855.RAST.CDS.3332
   MetaNetX MNXR55435

4. Farnesyltranstransferase (Trans, Trans, Cis-Geranylgeranyl Diphosphate-Generating), EC 2.5.1.-
   Farnesyl diphosphate + Isopentenyl diphosphate → Diphosphate + trans,trans,cis-Geranylgeranyl diphosphate  (cytosol)
   Genes: Clostridium_difficile_2007855.RAST.CDS.2767 or Clostridium_difficile_2007855.RAST.CDS.2135
   MetaNetX MNXR99666

Genes: Clostridium_difficile_2007855.RAST.CDS.1118, Clostridium_difficile_2007855.RAST.CDS.3332, Clostridium_difficile_2007855.RAST.CDS.2767, Clostridium_difficile_2007855.RAST.CDS.2135